# Cardiolipin Biosynthesis CL(18:2(9Z,12Z)/20:2(11Z,14Z)/18:1(9Z)/20:2(11Z,14Z)) (SMP0657892)

Organism: Rattus norvegicus
Category: Metabolite Pathway / Metabolic
Propagated by homology from SMP0217982

## Description
Cardiolipin (CL) is an important component of the inner mitochondrial membrane where it constitutes about 20% of the total lipid composition. It is essential for the optimal function of numerous enzymes that are involved in mitochondrial energy metabolism (Wikipedia). Cardiolipin biosynthesis occurs mainly in the mitochondria, but there also exists an alternative synthesis route for CDP-diacylglycerol that takes place in the endoplasmic reticulum. This second route may supplement this pathway. All membrane-localized enzymes are coloured dark green in the image. First, dihydroxyacetone phosphate (or glycerone phosphate) from glycolysis is used by the cytosolic enzyme glycerol-3-phosphate dehydrogenase [NAD(+)] to synthesize sn-glycerol 3-phosphate. Second, the mitochondrial outer membrane enzyme glycerol-3-phosphate acyltransferase esterifies an acyl-group to the sn-1 position of sn-glycerol 3-phosphate to form 1-acyl-sn-glycerol 3-phosphate (lysophosphatidic acid or LPA). Third, the enzyme 1-acyl-sn-glycerol-3-phosphate acyltransferase converts LPA into phosphatidic acid (PA or 1,2-diacyl-sn-glycerol 3-phosphate) by esterifying an acyl-group to the sn-2 position of the glycerol backbone. PA is then transferred to the inner mitochondrial membrane to continue cardiolipin synthesis. Fourth, magnesium-dependent phosphatidate cytidylyltransferase catalyzes the conversion of PA into CDP-diacylglycerol. Fifth, CDP-diacylglycerol--glycerol-3-phosphate 3-phosphatidyltransferase synthesizes phosphatidylglycerophosphate (PGP). Sixth, phosphatidylglycerophosphatase and protein-tyrosine phosphatase dephosphorylates PGP to form phosphatidylglycerol (PG). Last, cardiolipin synthase catalyzes the synthesis of cardiolipin by transferring a phosphatidyl group from a second CDP-diacylglycerol to PG. It requires a divalent metal cation cofactor.

## References
PMID 15057822, PMID 22673903, PMID 15489334, PMID 15632090